One subsystem of 39950.6 (emmamglass/ProbioticsAndWomensHealth), a genome-scale metabolic model of Dialister pneumosintes: 17 reactions and 21 genes.
The model file names no subsystems; reactions are grouped by the subsystem or pathway that their identifiers have in BiGG, VMH, KEGG or MetaCyc, so a group may be only a fragment of its pathway.
The model names genes by KEGG entries, such as dpn:BCB69_01730. These are probably homologs, not this organism's own genes.

1. L-Serine hydro-lyase (deaminating), EC 4.3.1.17
   L-Serine <=> Dehydroalanine + H2O  (cytosol)
   Genes: dpn:BCB69_01730 or dpn:BCB69_01735

2. 3-Mercaptolactate:NAD+ oxidoreductase, EC 1.1.1.27
   3-Mercaptolactate + NAD <=> Mercaptopyruvate + NADH + H+  (cytosol)
   Genes: dpn:BCB69_03690

3. CGT, EC 2.6.1.1, 2.6.1.3
   L-Glutamate + Mercaptopyruvate <=> 2-Oxoglutarate + L-Cysteine  (cytosol)
   Genes: hfe:HFELIS_01330 or hce:HCW_05690

4. 2-keto-4-methylthiobutyrate transamination, EC 2.6.1.5, 2.6.1.57
   4-methylthio 2-oxobutyrate + L-Glutamate <=> 2-Oxoglutarate + L-Methionine  (cytosol)
   Genes: mdv:C5Q96_00430 or dpn:BCB69_00590

5. L-Cysteate:2-oxoglutarate aminotransferase, EC 2.6.1.1
   L-Cysteate + 2-Oxoglutarate <=> 3-Sulfopyruvate + L-Glutamate  (cytosol)
   Genes: hfe:HFELIS_01330 or hce:HCW_05690

6. 3-Sulfino-L-Alanine:2-Oxoglutarate Aminotransferase, EC 2.6.1.1
   3-Sulfinoalanine + 2-Oxoglutarate <=> 3-Sulfinopyruvate + L-Glutamate  (cytosol)
   Genes: hfe:HFELIS_01330 or hce:HCW_05690

7. Methionine Adenosyltransferase, EC 2.5.1.6
   L-Methionine + H2O + ATP => Phosphate + PPi + S-Adenosyl-L-methionine + H+  (cytosol)
   Genes: dpn:BCB69_02490

8. DNA (cytosine-5-)-methyltransferase, EC 2.1.1.37
   S-Adenosyl-L-methionine + DNA cytosine <=> S-Adenosyl-homocysteine + DNA 5-methylcytosine + H+  (cytosol)
   Genes: ank:AnaeK_3948 or sgq:SGLAD_v1c04160 or esu:EUS_06770 or tped:TPE_0406 or pey:EE896_21945 or amij:EQM06_00700

9. Adenosylmethionine Decarboxylase, EC 4.1.1.50
   S-Adenosyl-L-methionine + H+ => S-Adenosylmethioninamine + CO2  (cytosol)
   Genes: dho:Dia5BBH33_07970 or dpn:BCB69_04320

10. Putrescine Aminopropyltransferase, EC 2.5.1.16
   Putrescine + S-Adenosylmethioninamine <=> 5-Methylthioadenosine + Spermidine + H+  (cytosol)
   Genes: dpn:BCB69_05070

11. S-Adenosylmethioninamine:Spermidine 3-Aminopropyltransferase, EC 2.5.1.16, 2.5.1.22
   Spermine + H+ + 5-Methylthioadenosine <=> Spermidine + S-Adenosylmethioninamine  (cytosol)
   Genes: dpn:BCB69_05070

12. 5-Methyltetrahydrofolate:L-homocysteine S-methyltransferase, EC 2.1.1.13
   Homocysteine + 5-Methyltetrahydrofolate <=> L-Methionine + Tetrahydrofolate  (cytosol)
   Genes: daa:AKL17_2636

13. 3-Mercaptopyruvate:cyanide sulfurtransferase, EC 2.8.1.2
   Sulfite + Mercaptopyruvate <=> Pyruvate + H2S2O3  (cytosol)

14. Homoserine O-Succinyltransferase, EC 2.3.1.46
   L-Homoserine + Succinyl-CoA => O-Succinyl-L-homoserine + CoA  (cytosol)
   Genes: meb:Abm4_0802

15. Acetyl-CoA:L-homoserine O-acetyltransferase, EC 2.3.1.31
   Acetyl-CoA + L-Homoserine => O-Acetyl-L-homoserine + CoA  (cytosol)
   Genes: meb:Abm4_0802

16. 5-Methylthio-5-deoxy-D-ribose-1-phosphate ketol-isomerase, EC 5.3.1.23
   methylthioribose-1-phosphate <=> methylthioribulose-1-phosphate  (cytosol)
   Genes: dpn:BCB69_02550

17. S-Methyl-5'-Thioadenosine:Phosphate S-Methyl-5-Thio-Alpha-D-Ribosyl-Transferase, EC 2.4.2.28
   methylthioribose-1-phosphate + Adenine => Phosphate + 5-Methylthioadenosine  (cytosol)
   Genes: dpn:BCB69_02545

Subsystem: Cysteine and methionine metabolism